Oxidative Phosphorylation in an organism or community that the file does not name
Subsystem of GCF_001718795.1 (allons42/eBiota), a genome-scale metabolic model of an organism or community that the file does not name. It holds 45 reactions and 71 genes.
The model file names no subsystems; reactions are grouped by the subsystem or pathway that their identifiers have in BiGG, VMH, KEGG or MetaCyc, so a group may be only a fragment of its pathway.

reaction | equation | compartment | EC | gene rule | PMID
ATPS4rpp: ATP synthase (four protons for one ATP) (periplasm) | ADP [cytosol] + Phosphate [cytosol] + 4 H+ [periplasm] → ATP [cytosol] + 3 H+ [cytosol] + H2O [cytosol] | several | 3.6.3.14 | (WP_006477288.1 and WP_031397079.1 and WP_034209647.1 and WP_040142775.1 and WP_040142777.1) or (WP_006477288.1 and WP_031397079.1 and WP_034209647.1 and WP_040142775.1 and WP_040142777.1 and WP_069240926.1) or (WP_006401466.1 and WP_006482730.1 and WP_031397079.1 and WP_034209647.1 and WP_040142775.1 and WP_040142777.1 and WP_069240926.1) | -
CYTBD: Cytochrome oxidase bd (ubiquinol-8: 2 protons) | 2 H+ [cytosol] + 0.5 O2 [cytosol] + Ubiquinol-8 [cytosol] → H2O [cytosol] + Ubiquinone-8 [cytosol] + 2 H+ [extracellular space] | several | - | WP_069241767.1 or WP_069241806.1 or (WP_069241766.1 and WP_069241767.1) | -
CYTBDpp: Cytochrome oxidase bd (ubiquinol-8: 2 protons) (periplasm) | 2 H+ [cytosol] + 0.5 O2 [cytosol] + Ubiquinol-8 [cytosol] → H2O [cytosol] + Ubiquinone-8 [cytosol] + 2 H+ [periplasm] | several | - | WP_069241767.1 or (WP_038570600.1 and WP_069243399.1) or (WP_069241766.1 and WP_069241767.1) | -
CYTBO3: Cytochrome oxidase bo3 (ubiquinol-8: 2.5 protons) | 2.5 H+ [cytosol] + 0.5 O2 [cytosol] + Ubiquinol-8 [cytosol] → H2O [cytosol] + Ubiquinone-8 [cytosol] + 2.5 H+ [extracellular space] | several | - | WP_040144523.1 and WP_040144524.1 and WP_040144525.1 and WP_040144526.1 | -
CYTBO3_4pp: Cytochrome oxidase bo3 (ubiquinol-8: 4 protons) (periplasm) | 4 H+ [cytosol] + 0.5 O2 [cytosol] + Ubiquinol-8 [cytosol] → H2O [cytosol] + Ubiquinone-8 [cytosol] + 4 H+ [periplasm] | several | - | WP_040144523.1 or (WP_040144523.1 and WP_040144525.1 and WP_040144526.1) or (WP_040144524.1 and WP_040144525.1 and WP_040144526.1) or (WP_040144523.1 and WP_040144524.1 and WP_040144525.1 and WP_040144526.1) | -
FDH2: Formate dehydrogenase (quinone-8: 2 protons) | Formate [cytosol] + 3 H+ [cytosol] + Ubiquinone-8 [cytosol] → CO2 [cytosol] + Ubiquinol-8 [cytosol] + 2 H+ [extracellular space] | several | 1.2.2.1 | WP_040139449.1 and WP_156789085.1 | -
FDH4pp: Formate dehydrogenase (quinone-8) (periplasm) | 2 H+ [cytosol] + Ubiquinone-8 [cytosol] + Formate [periplasm] → Ubiquinol-8 [cytosol] + CO2 [periplasm] + H+ [periplasm] | several | - | WP_040139449.1 or WP_156789085.1 or (WP_040139449.1 and WP_156789085.1) | -
FDH4pp_1: Formate dehydrogenase (quinone-8) (periplasm) | 2 H+ [cytosol] + Ubiquinone-8 [cytosol] + Formate [periplasm] → CO2 [cytosol] + Ubiquinol-8 [cytosol] + H+ [periplasm] | several | 1.2.2.1 | WP_040139449.1 or (WP_040139449.1 and WP_156789085.1) | -
G3PD5: Glycerol-3-phosphate dehydrogenase (ubiquinone-8) | Glycerol 3-phosphate + Ubiquinone-8 → Dihydroxyacetone phosphate + Ubiquinol-8 | cytosol | - | WP_059548657.1 or WP_069242713.1 | -
L_LACD2: L-Lactate dehydrogenase (ubiquinone) | L-Lactate + Ubiquinone-8 → Pyruvate + Ubiquinol-8 | cytosol | 1.1.2.3 | WP_040144576.1 and WP_069241127.1 and WP_069241540.1 | -
POX: Pyruvate oxidase | H2O + Pyruvate + Ubiquinone-8 → Acetate + CO2 + Ubiquinol-8 | cytosol | - | WP_069242554.1 | -
NADH16: NADH dehydrogenase (ubiquinone-8 & 3 protons) | 4 H+ [cytosol] + NADH [cytosol] + Ubiquinone-8 [cytosol] → NAD+ [cytosol] + Ubiquinol-8 [cytosol] + 3 H+ [extracellular space] | several | 1.6.5.3 | WP_059547915.1 | -
NADH16pp: NADH dehydrogenase (ubiquinone-8 & 3 protons) (periplasm) | 4 H+ [cytosol] + NADH [cytosol] + Ubiquinone-8 [cytosol] → NAD+ [cytosol] + Ubiquinol-8 [cytosol] + 3 H+ [periplasm] | several | 1.6.5.3 | WP_059547915.1 | -
NADH2r | H+ + NADH + Ubiquinone → NAD+ + Ubiquinol | cytosol | - | WP_059546425.1 and WP_059547915.1 and WP_174554669.1 | -
NADH5: NADH dehydrogenase (ubiquinone-8 ) | H+ + NADH + Ubiquinone-8 → NAD+ + Ubiquinol-8 | cytosol | - | WP_069242531.1 or WP_069242736.1 or (WP_059546425.1 and WP_059547915.1 and WP_174554669.1) | -
NADPHQR2: NADPH Quinone Reductase (Ubiquinone-8) | H+ + NADPH + Ubiquinone-8 → NADP+ + Ubiquinol-8 | cytosol | - | WP_040140588.1 or WP_069241593.1 | -
NADTRHD: NAD transhydrogenase | NAD+ + NADPH → NADH + NADP+ | cytosol | 1.6.1.3 | WP_038570742.1 and WP_038570745.1 | -
QRr | H+ + NADPH + Ubiquinone → NADP+ + Ubiquinol | cytosol | - | WP_069241982.1 | -
SUCD4: Succinate dehyrdogenase | FADH2 + Ubiquinone-8 → FAD + Ubiquinol-8 | cytosol | - | WP_038570896.1 and WP_038570900.1 and WP_040139410.1 | -
SUCDi: Succinate dehydrogenase (irreversible) | Ubiquinone-8 + Succinate → Fumarate + Ubiquinol-8 | cytosol | - | (WP_038570896.1 and WP_038570900.1) or (WP_038570896.1 and WP_038570900.1 and WP_040139410.1) or (WP_038570896.1 and WP_038570900.1 and WP_069242760.1) or (WP_038570900.1 and WP_069242220.1 and WP_069242437.1) | -
THD2: NAD(P) transhydrogenase | NADH [cytosol] + NADP+ [cytosol] + 2 H+ [extracellular space] → 2 H+ [cytosol] + NAD+ [cytosol] + NADPH [cytosol] | several | 1.6.1.1 | WP_038570742.1 and WP_038570745.1 | -
THD2pp: NAD(P) transhydrogenase (periplasm) | NADH [cytosol] + NADP+ [cytosol] + 2 H+ [periplasm] → 2 H+ [cytosol] + NAD+ [cytosol] + NADPH [cytosol] | several | 1.6.1.1 | WP_038570742.1 and WP_038570745.1 | -
TRDR: Thioredoxin reductase (NADPH) | H+ + NADPH + Oxidized thioredoxin → NADP+ + Reduced thioredoxin | cytosol | 1.8.1.9 | WP_038572051.1 or WP_040139574.1 or WP_059543883.1 or WP_069242624.1 or (WP_006402348.1 and WP_059543883.1) or (WP_040139065.1 and WP_069241688.1) | -
CRNCBCT: Crotonobetainyl-CoA: carnitine CoA transferase | L-Carnitine + Crotonobetainyl-CoA ⇌ L-Carnitinyl-CoA + Crotonobetaine | cytosol | 2.8.3.21 | WP_069241444.1 | -
CRNCDH: Carnityl-CoA dehydratse | L-Carnitinyl-CoA ⇌ Crotonobetainyl-CoA + H2O | cytosol | 4.2.1.149 | WP_069243239.1 | -
CYO1b | 0.5 O2 + 2 Ferrocytochrome c C42H53FeN8O6S2 → H2O + 2 Ferricytochrome c | cytosol | - | (WP_059545839.1 and WP_059545841.1) or (WP_040142103.1 and WP_040142108.1 and WP_040142111.1 and WP_069241778.1) | -
CYO1_KT: CYO1 KT | 2 H+ [cytosol] + Ubiquinol-8 [cytosol] + 2 Ferricytochrome c [cytosol] → Ubiquinone-8 [cytosol] + 2 H+ [periplasm] + 2 Ferrocytochrome c C42H53FeN8O6S2 [cytosol] | several | - | WP_040143147.1 and WP_059545429.1 and WP_069240805.1 | -
CYTBD2pp: Cytochrome oxidase bd (menaquinol-8: 2 protons) (periplasm) | 2 H+ [cytosol] + Menaquinol 8 [cytosol] + 0.5 O2 [cytosol] → H2O [cytosol] + Menaquinone 8 [cytosol] + 2 H+ [periplasm] | several | - | WP_069241767.1 or (WP_069241766.1 and WP_069241767.1) or (WP_083253046.1 and WP_156789029.1) | -
FDH3: Formate Dehydrogenase (menaquinone-8: 2 protons) | Formate [cytosol] + 3 H+ [cytosol] + Menaquinone 8 [cytosol] → CO2 [cytosol] + Menaquinol 8 [cytosol] + 2 H+ [extracellular space] | several | 1.2.2.1 | WP_040139449.1 and WP_156789085.1 | -
NO3R2: Nitrate reductase (Menaquinol-8) | 2 H+ [cytosol] + Menaquinol 8 [cytosol] + Nitrate [cytosol] → H2O [cytosol] + Menaquinone 8 [cytosol] + Nitrite [cytosol] + 2 H+ [extracellular space] | several | - | - | -
FDH5pp: Formate Dehydrogenase (menaquinone-8) (periplasm) | 2 H+ [cytosol] + Menaquinone 8 [cytosol] + Formate [periplasm] → Menaquinol 8 [cytosol] + CO2 [periplasm] + H+ [periplasm] | several | - | WP_040139449.1 or WP_156789085.1 or (WP_040139449.1 and WP_156789085.1) | -
FDH5pp_1: Formate Dehydrogenase (menaquinone-8) (periplasm) | 2 H+ [cytosol] + Menaquinone 8 [cytosol] + Formate [periplasm] → CO2 [cytosol] + Menaquinol 8 [cytosol] + H+ [periplasm] | several | 1.2.2.1 | WP_040139449.1 or (WP_040139449.1 and WP_156789085.1) | -
G3PD6: Glycerol-3-phosphate dehydrogenase (menaquinone-8) | Glycerol 3-phosphate + Menaquinone 8 → Dihydroxyacetone phosphate + Menaquinol 8 | cytosol | - | WP_069242713.1 | -
L_LACD3: L-Lactate dehydrogenase (menaquinone) | L-Lactate + Menaquinone 8 → Menaquinol 8 + Pyruvate | cytosol | 1.1.2.3 | WP_040144576.1 and WP_069241127.1 and WP_069241540.1 | -
NADH10: NADH dehydrogenase (menaquinone-8 & 0 protons) | H+ + Menaquinone 8 + NADH → Menaquinol 8 + NAD+ | cytosol | - | WP_038571532.1 or WP_069242531.1 or WP_069242736.1 or (WP_059546425.1 and WP_059547915.1 and WP_174554669.1) | -
NADH17pp: NADH dehydrogenase (menaquinone-8 & 3 protons) (periplasm) | 4 H+ [cytosol] + Menaquinone 8 [cytosol] + NADH [cytosol] → Menaquinol 8 [cytosol] + NAD+ [cytosol] + 3 H+ [periplasm] | several | 1.6.5.3 | WP_040144670.1 or WP_059547915.1 or (WP_004185739.1 and WP_006398798.1 and WP_040144667.1 and WP_040144669.1 and WP_040144670.1 and WP_040144674.1 and WP_069241579.1 and WP_174554669.1) | -
NADH7: NADH dehydrogenase (menaquinone-8 & 2 protons) | 3 H+ [cytosol] + Menaquinone 8 [cytosol] + NADH [cytosol] → Menaquinol 8 [cytosol] + NAD+ [cytosol] + 2 H+ [extracellular space] | several | 1.6.5.3 | WP_059547915.1 | -
NADPHQR3: NADPH Quinone Reductase (Menaquinone-8) | H+ + Menaquinone 8 + NADPH → Menaquinol 8 + NADP+ | cytosol | - | WP_038571532.1 | -
NTRIR2x: Nitrite Reductase (NADH) | 5 H+ + 3 NADH + Nitrite → 2 H2O + 3 NAD+ + Ammonium | cytosol | 1.7.1.4 | WP_069243039.1 or (WP_040141159.1 and WP_069243039.1) | -
DMSOR2pp: Dimethyl sulfoxide reductase (Demethylmenaquinol 8) (periplasm) | 2-Demethylmenaquinol 8 [cytosol] + Dimethyl sulfoxide [periplasm] → 2-Demethylmenaquinone 8 [cytosol] + Dimethyl sulfide [periplasm] + H2O [periplasm] | several | - | - | -
G3PD7: Glycerol-3-phosphate dehydrogenase (demethylmenaquinone-8) | 2-Demethylmenaquinone 8 + Glycerol 3-phosphate → 2-Demethylmenaquinol 8 + Dihydroxyacetone phosphate | cytosol | 1.1.99.5 | WP_069242713.1 | -
TMAOR2pp: Trimethylamine N-oxide reductase (demethylmenaquinol 8) (periplasm) | 2-Demethylmenaquinol 8 [cytosol] + H+ [periplasm] + Trimethylamine N-oxide [periplasm] → 2-Demethylmenaquinone 8 [cytosol] + H2O [periplasm] + Trimethylamine [periplasm] | several | - | - | -
NADH18pp: NADH dehydrogenase (demethylmenaquinone-8 & 3 protons) (periplasm) | 2-Demethylmenaquinone 8 [cytosol] + 4 H+ [cytosol] + NADH [cytosol] → 2-Demethylmenaquinol 8 [cytosol] + NAD+ [cytosol] + 3 H+ [periplasm] | several | 1.6.5.3 | WP_059547915.1 | -
NADH8: NADH dehydrogenase (demethylmenaquinone-8 & 2.8 protons) | 2-Demethylmenaquinone 8 [cytosol] + 3.8 H+ [cytosol] + NADH [cytosol] → 2-Demethylmenaquinol 8 [cytosol] + NAD+ [cytosol] + 2.8 H+ [extracellular space] | several | 1.6.5.3 | WP_059547915.1 | -
NADH9: NADH dehydrogenase (demethylmenaquinone-8 & 0 protons) | 2-Demethylmenaquinone 8 + H+ + NADH → 2-Demethylmenaquinol 8 + NAD+ | cytosol | - | WP_069242531.1 or WP_069242736.1 or (WP_059546425.1 and WP_059547915.1 and WP_174554669.1) | -

Genes: WP_006477288.1, WP_031397079.1, WP_034209647.1, WP_040142775.1, WP_040142777.1, WP_069240926.1, WP_006401466.1, WP_006482730.1, WP_069241444.1, WP_069243239.1, WP_059545839.1, WP_059545841.1, WP_040142103.1, WP_040142108.1, WP_040142111.1, WP_069241778.1, WP_040143147.1, WP_059545429.1, WP_069240805.1, WP_069241767.1, WP_069241806.1, WP_069241766.1, WP_083253046.1, WP_156789029.1, WP_038570600.1, WP_069243399.1, WP_040144523.1, WP_040144524.1, WP_040144525.1, WP_040144526.1, WP_040139449.1, WP_156789085.1, WP_059548657.1, WP_069242713.1, WP_040144576.1, WP_069241127.1, WP_069241540.1, WP_038571532.1, WP_069242531.1, WP_069242736.1, WP_059546425.1, WP_059547915.1, WP_174554669.1, WP_040144670.1, WP_004185739.1, WP_006398798.1, WP_040144667.1, WP_040144669.1, WP_040144674.1, WP_069241579.1, WP_040140588.1, WP_069241593.1, WP_038570742.1, WP_038570745.1, WP_069243039.1, WP_040141159.1, WP_069242554.1, WP_069241982.1, WP_038570896.1, WP_038570900.1, WP_040139410.1, WP_069242760.1, WP_069242220.1, WP_069242437.1, WP_038572051.1, WP_040139574.1, WP_059543883.1, WP_069242624.1, WP_006402348.1, WP_040139065.1, WP_069241688.1